SRR9274896.asm1 (Gibbons-Lab/2021_microbiome_course_data): One carbon pool by folate
Organism: an organism or community that the file does not name
3 reactions and 4 genes.
The model file names no subsystems; reactions are grouped by the subsystem or pathway that their identifiers have in BiGG, VMH, KEGG or MetaCyc, so a group may be only a fragment of its pathway.

1. Dihydrofolate reductase (NAD+) (DHFR2i), EC 1.5.1.3
   7,8-Dihydrofolate + H+ + NADH → NAD+ + 5,6,7,8-Tetrahydrofolate  (cytosol)
   Genes: k141_669_11

2. Glycine cleavage complex (GCCb), EC 2.1.2.10
   S Aminomethyldihydrolipoylprotein CH6NS2X + 5,6,7,8-Tetrahydrofolate → Dihydrolipolprotein H2S2X + 5,10-Methylenetetrahydrofolate + Ammonium  (cytosol)
   Genes: k141_1370_3 or (k141_1310_3 and k141_1370_3)

3. FGFT_1
   N1-(5-Phospho-D-ribosyl)glycinamide + H2O + 5,10-Methenyltetrahydrofolate → N2-Formyl-N1-(5-phospho-D-ribosyl)glycinamide + 2 H+ + 5,6,7,8-Tetrahydrofolate  (cytosol)
   Genes: k141_1586_4

Genes: k141_669_11, k141_1586_4, k141_1370_3, k141_1310_3